One subsystem of AGORA2 Helicobacter pylori Shi112, a genome-scale metabolic model of Helicobacter pylori Shi112, version 2.01: 3 reactions and 3 genes.
Reactions are grouped by the subsystem they have in other AGORA2 strains.

reaction | equation | compartment | EC | gene rule | PMID
CMP-N-acetylneuraminate:alpha-N-acetylneuraminyl-2,3-beta-D-galactoside alpha-2,8-N-acetylneuraminyltransferase | CMP-N-acetyl-beta-neuraminate(2-) + alpha-N-acetylneuraminosyl-(2->3)-beta-D-galactosyl-(1->4)-beta-D-glucosylceramide(1-) ⇌ CMP + GD3 + H+ | cytoplasm | - | HPSH112_RS04720 | -
CMP-N-acetylneuraminate:alpha-N-acetylneuraminyl-2,3-beta-D-galactoside alpha-2,8-N-acetylneuraminyltransferase | alpha-N-Acetylneuraminyl-2,3-beta-D-galactosyl-R + CMP-N-acetyl-beta-neuraminate(2-) ⇌ alpha-N-Acetylneuraminyl-2,8-alpha-N-acetylneuraminyl-2,3-beta-D- galactosyl-R + CMP + H+ | cytoplasm | - | HPSH112_RS04720 | -
UDP-alpha-D-galactose:D-galactosyl-(1->4)-beta-D-glucosyl-R 3-beta-galactosyltransferase | D-Galactosyl-1,4-beta-D-glucosyl-R + UDP-D-galactose(2-) ⇌ D-Galactosyl-1,3-beta-D-galactosyl-1,4-beta-D-glucosyl-R + H+ + UDP | cytoplasm | - | WP_001142281.1 or HPSH112_RS02605 | -

Genes: HPSH112_RS04720, WP_001142281.1, HPSH112_RS02605

Subsystem: N-glycan degradation